Lactobacillus plantarum LP91 (Tjmoutinho/Lactobacillus): Glycine, serine and threonine metabolism
Organism: Lactiplantibacillus plantarum LP91
22 reactions and 30 genes.
The model file names no subsystems; reactions are grouped by the subsystem or pathway that their identifiers have in BiGG, VMH, KEGG or MetaCyc, so a group may be only a fragment of its pathway.

1. ATP:L-aspartate 4-phosphotransferase (rxn00337_c), EC 2.7.2.4
   ATP + L-Aspartate <=> ADP + 4-Phospho-L-aspartate  (cytosol)
   Genes: (1403542_._3_._peg_._1757 or 1403542_._3_._peg_._722) or 1403542_._3_._peg_._399

2. L-Aspartate-4-semialdehyde:NADP+ oxidoreductase (phosphorylating) (rxn01643_c), EC 1.2.1.11
   NADPH + H+ + 4-Phospho-L-aspartate => NADP + Phosphate + L-Aspartate4-semialdehyde  (cytosol)
   Genes: 1403542_._3_._peg_._1903 or 1403542_._3_._peg_._1903

3. L-Homoserine:NAD+ oxidoreductase (rxn01301_c), EC 1.1.1.3
   NAD + L-Homoserine <=> NADH + H+ + L-Aspartate4-semialdehyde  (cytosol)
   Genes: (1403542_._3_._peg_._1880 or 1403542_._3_._peg_._436) or (1403542_._3_._peg_._1880 or 1403542_._3_._peg_._436)

4. L-Homoserine:NADP+ oxidoreductase (rxn01302_c), EC 1.1.1.3
   NADP + L-Homoserine <=> NADPH + H+ + L-Aspartate4-semialdehyde  (cytosol)
   Genes: (1403542_._3_._peg_._1880 or 1403542_._3_._peg_._436) or (1403542_._3_._peg_._1880 or 1403542_._3_._peg_._436)

5. ATP:(R)-glycerate 3-phosphotransferase (rxn01102_c), EC 2.7.1.31
   ATP + Glycerate <=> ADP + H+ + 3-Phosphoglycerate  (cytosol)
   Genes: 1403542_._3_._peg_._2461

6. 3-Phospho-D-glycerate:NAD+ 2-oxidoreductase (rxn01101_c), EC 1.1.1.95
   NAD + 3-Phosphoglycerate <=> NADH + H+ + 3-Phosphonooxypyruvate  (cytosol)
   Genes: 1403542_._3_._peg_._163 or 1403542_._3_._peg_._2083

7. 3-Phosphoserine:2-oxoglutarate aminotransferase (rxn02914_c), EC 2.6.1.52
   2-Oxoglutarate + phosphoserine <=> L-Glutamate + 3-Phosphonooxypyruvate  (cytosol)
   Genes: 1403542_._3_._peg_._164

8. D-Glycerate:NADP+ 2-oxidoreductase (rxn01013_c), EC 1.1.1.79, 1.1.1.81
   NADP + Glycerate <=> NADPH + H+ + Hydroxypyruvate  (cytosol)
   Genes: 1403542_._3_._peg_._564 or 1403542_._3_._peg_._564

9. D-Glycerate:NAD+ 2-oxidoreductase (rxn01011_c), EC 1.1.1.26, 1.1.1.29, 1.1.1.81
   NAD + Glycerate <=> NADH + H+ + Hydroxypyruvate  (cytosol)
   Genes: 1403542_._3_._peg_._564 or 1403542_._3_._peg_._564 or 1403542_._3_._peg_._564

10. ATP:L-homoserine O-phosphotransferase (rxn01300_c), EC 2.7.1.39
   ATP + L-Homoserine <=> ADP + H+ + O-Phospho-L-homoserine  (cytosol)
   Genes: 1403542_._3_._peg_._437

11. O-phospho-L-homoserine phosphate-lyase (adding water;L-threonine-forming) (rxn01069_c), EC 4.2.3.1, 4.2.99.2
   H2O + O-Phospho-L-homoserine => Phosphate + L-Threonine  (cytosol)
   Genes: 1403542_._3_._peg_._2004

12. rxn12191 (rxn12191_c), EC 1.1.1.-, 1.1.1.1
   NADP + Choline <=> NADPH + H+ + Betaine aldehyde  (cytosol)
   Genes: 1403542_._3_._peg_._1233 or 1403542_._3_._peg_._2158 or 1403542_._3_._peg_._2296 or 1403542_._3_._peg_._257 or 1403542_._3_._peg_._2705

13. choline dehydrogenase (rxn10770_c), EC 1.1.1.1
   NAD + Choline <=> NADH + H+ + Betaine aldehyde  (cytosol)
   Genes: 1403542_._3_._peg_._1233 or 1403542_._3_._peg_._2158 or 1403542_._3_._peg_._2296 or 1403542_._3_._peg_._257 or 1403542_._3_._peg_._2705

14. L-cystathionine cysteine-lyase (deaminating; 2-oxobutanoate-forming) (rxn00742_c), EC 4.4.1.1
   H2O + Cystathionine => NH3 + L-Cysteine + 2-Oxobutyrate  (cytosol)
   Genes: 1403542_._3_._peg_._194

15. L-serine hydro-lyase (adding hydrogen sulfide, L-cysteine-forming) (rxn05909_c), EC 4.2.1.22
   L-Serine + H+ + H2S <=> H2O + L-Cysteine  (cytosol)
   Genes: 1403542_._3_._peg_._195

16. D-serine ammonia-lyase (rxn00166_c), EC 4.3.1.18
   D-Serine => NH3 + Pyruvate  (cytosol)
   Genes: 1403542_._3_._peg_._2070 or 1403542_._3_._peg_._2071

17. S-Adenosyl-L-methionine:glycine N-methyltransferase (rxn00270_c), EC 2.1.1.156, 2.1.1.162, 2.1.1.20
   S-Adenosyl-homocysteine + H+ + Sarcosine => S-Adenosyl-L-methionine + Glycine  (cytosol)

18. 5,10-Methylenetetrahydrofolate:glycine hydroxymethyltransferase (rxn00692_c), EC 2.1.2.1
   H2O + Glycine + 5-10-Methylenetetrahydrofolate <=> L-Serine + Tetrahydrofolate  (cytosol)
   Genes: 1403542_._3_._peg_._1812

19. L-serine ammonia-lyase (rxn00165_c), EC 4.2.1.13, 4.3.1.17, 4.3.1.19
   L-Serine => NH3 + Pyruvate  (cytosol)
   Genes: 1403542_._3_._peg_._380 and 1403542_._3_._peg_._381

20. L-serine hydro-lyase [adding 1-C-(indol-3-yl)glycerol 3-phosphate; L-tryptophan and glyceraldehyde-3-phosphate-forming] (rxn01964_c), EC 4.2.1.20
   L-Serine + Indoleglycerol phosphate => H2O + L-Tryptophan + Glyceraldehyde3-phosphate  (cytosol)
   Genes: 1403542_._3_._peg_._1229 and 1403542_._3_._peg_._1230

21. S-aminomethyldihydrolipoylprotein:(6S)-tetrahydrofolate aminomethyltransferase (ammonia-forming) (rxn06600_c), EC 2.1.2.10
   Tetrahydrofolate + S-Aminomethyldihydrolipoylprotein => NH3 + 5-10-Methylenetetrahydrofolate + Dihydrolipolprotein  (cytosol)
   Genes: 1403542_._3_._peg_._2064

22. L-Arginine:glycine amidinotransferase (rxn00404_c), EC 2.1.4.1
   Glycine + L-Arginine <=> Ornithine + Glycocyamine  (cytosol)
   Genes: 1403542_._3_._peg_._1933 or 1403542_._3_._peg_._2662